A KEGG organism pathway
Organism: Emergencia sp. JLR.KK010 (Prokaryotes > Bacteria > Clostridia > Emergencia)
Derived from the reference map by orthology, which does not show that the pathway is active here.
Only part of this genome's gene assignments is listed here.

Reactions:
  Hydrogen sulfide => L-Cysteine. O-Acetyl-L-serine + Hydrogen sulfide <=> L-Cysteine + Acetate (R00897, EC 2.5.1.47). Catalysed by cysteine synthase: cysK (V1225_01995), cysK (V1225_02750), cysK (V1225_03450).

This pathway is Sulfur cycle - Emergencia sp. JLR.KK010.
KEGG pathway emj01320
Class: Pathway map

Modules complete in this genome:
  Cysteine biosynthesis, serine => cysteine (M00021)
